Pathway: Fatty acid metabolism - Sphingomonas donggukensis
KEGG pathway sdon01212
Organism: Sphingomonas donggukensis (Prokaryotes > Bacteria > Alphaproteobacteria > Sphingomonas)
The steps and any description are KEGG's general ones. This genome's genes are matched to them by orthology.
Class: Pathway map

Fatty acid biosynthesis, elongation (module M00083, complete in this genome)
Step 1: Acetyl-[acyl-carrier protein] + Malonyl-[acyl-carrier protein] => Acetoacetyl-[acp]. Acetyl-[acyl-carrier protein] + Malonyl-[acyl-carrier protein] <=> Acetoacetyl-[acp] + CO2 + Acyl-carrier protein (R04355, EC 2.3.1.179). Catalysed by 3-oxoacyl-[acyl-carrier-protein] synthase II: fabF (M9980_04245).
Step 2: Acetoacetyl-[acp] => (3R)-3-Hydroxybutanoyl-[acyl-carrier protein]. (3R)-3-Hydroxybutanoyl-[acyl-carrier protein] + NADP+ <=> Acetoacetyl-[acp] + NADPH + H+ (R04533, EC 1.1.1.100). Catalysed by 3-oxoacyl-[acyl-carrier protein] reductase: M9980_00140, fabG (M9980_04230), M9980_06220, M9980_09010.
Step 3: (3R)-3-Hydroxybutanoyl-[acyl-carrier protein] => But-2-enoyl-[acyl-carrier protein]. (3R)-3-Hydroxybutanoyl-[acyl-carrier protein] <=> But-2-enoyl-[acyl-carrier protein] + H2O (R04428, EC 4.2.1.59). Catalysed by 3-hydroxyacyl-[acyl-carrier-protein] dehydratase: fabZ (M9980_05145).
Step 4: But-2-enoyl-[acyl-carrier protein] => Butyryl-[acp]. Butyryl-[acp] + NAD+ <=> But-2-enoyl-[acyl-carrier protein] + NADH + H+ (R04429, EC 1.3.1.9). Catalysed by enoyl-[acyl-carrier protein] reductase I: fabI (M9980_00880); enoyl-[acyl-carrier protein] reductase II: M9980_12930. Alternatively: Butyryl-[acp] + NADP+ <=> But-2-enoyl-[acyl-carrier protein] + NADPH + H+ (R04430, EC 1.3.1.10). Catalysed by enoyl-[acyl-carrier protein] reductase I: fabI.
Step 5: Butyryl-[acp] + Malonyl-[acyl-carrier protein] => 3-Oxohexanoyl-[acp]. Butyryl-[acp] + Malonyl-[acyl-carrier protein] <=> 3-Oxohexanoyl-[acp] + CO2 + Acyl-carrier protein (R04952, EC 2.3.1.179). Catalysed by 3-oxoacyl-[acyl-carrier-protein] synthase II: fabF.
Step 6: 3-Oxohexanoyl-[acp] => (3R)-3-Hydroxyhexanoyl-[acyl-carrier protein]. (3R)-3-Hydroxyhexanoyl-[acyl-carrier protein] + NADP+ <=> 3-Oxohexanoyl-[acp] + NADPH + H+ (R04953, EC 1.1.1.100). Catalysed by 3-oxoacyl-[acyl-carrier protein] reductase: M9980_00140, fabG, M9980_06220, M9980_09010.
Step 7: (3R)-3-Hydroxyhexanoyl-[acyl-carrier protein] => trans-Hex-2-enoyl-[acp]. (3R)-3-Hydroxyhexanoyl-[acyl-carrier protein] <=> trans-Hex-2-enoyl-[acp] + H2O (R04954, EC 4.2.1.59). Catalysed by 3-hydroxyacyl-[acyl-carrier-protein] dehydratase: fabZ.
Step 8: trans-Hex-2-enoyl-[acp] => Hexanoyl-[acp]. Hexanoyl-[acp] + NAD+ <=> trans-Hex-2-enoyl-[acp] + NADH + H+ (R04955, EC 1.3.1.9). Catalysed by enoyl-[acyl-carrier protein] reductase I: fabI; enoyl-[acyl-carrier protein] reductase II: M9980_12930. Alternatively: Hexanoyl-[acp] + NADP+ <=> trans-Hex-2-enoyl-[acp] + NADPH + H+ (R04956, EC 1.3.1.10). Catalysed by enoyl-[acyl-carrier protein] reductase I: fabI.
Step 9: Hexanoyl-[acp] + Malonyl-[acyl-carrier protein] => 3-Oxooctanoyl-[acp]. Hexanoyl-[acp] + Malonyl-[acyl-carrier protein] <=> 3-Oxooctanoyl-[acp] + CO2 + Acyl-carrier protein (R04957, EC 2.3.1.179). Catalysed by 3-oxoacyl-[acyl-carrier-protein] synthase II: fabF.
Step 10: 3-Oxooctanoyl-[acp] => (3R)-3-Hydroxyoctanoyl-[acyl-carrier protein]. (3R)-3-Hydroxyoctanoyl-[acyl-carrier protein] + NADP+ <=> 3-Oxooctanoyl-[acp] + NADPH + H+ (R04536, EC 1.1.1.100). Catalysed by 3-oxoacyl-[acyl-carrier protein] reductase: M9980_00140, fabG, M9980_06220, M9980_09010.
Step 11: (3R)-3-Hydroxyoctanoyl-[acyl-carrier protein] => trans-Oct-2-enoyl-[acp]. (3R)-3-Hydroxyoctanoyl-[acyl-carrier protein] <=> trans-Oct-2-enoyl-[acp] + H2O (R04537, EC 4.2.1.59). Catalysed by 3-hydroxyacyl-[acyl-carrier-protein] dehydratase: fabZ.
Step 12: trans-Oct-2-enoyl-[acp] => Octanoyl-[acp]. Octanoyl-[acp] + NAD+ <=> trans-Oct-2-enoyl-[acp] + NADH + H+ (R04958, EC 1.3.1.9). Catalysed by enoyl-[acyl-carrier protein] reductase I: fabI; enoyl-[acyl-carrier protein] reductase II: M9980_12930. Alternatively: Octanoyl-[acp] + NADP+ <=> trans-Oct-2-enoyl-[acp] + NADPH + H+ (R04959, EC 1.3.1.10). Catalysed by enoyl-[acyl-carrier protein] reductase I: fabI.
Step 13: Octanoyl-[acp] + Malonyl-[acyl-carrier protein] => 3-Oxodecanoyl-[acp]. Octanoyl-[acp] + Malonyl-[acyl-carrier protein] <=> 3-Oxodecanoyl-[acp] + CO2 + Acyl-carrier protein (R04960, EC 2.3.1.179). Catalysed by 3-oxoacyl-[acyl-carrier-protein] synthase II: fabF.
Step 14: 3-Oxodecanoyl-[acp] => (3R)-3-Hydroxydecanoyl-[acyl-carrier protein]. (3R)-3-Hydroxydecanoyl-[acyl-carrier protein] + NADP+ <=> 3-Oxodecanoyl-[acp] + NADPH (R04534, EC 1.1.1.100). Catalysed by 3-oxoacyl-[acyl-carrier protein] reductase: M9980_00140, fabG, M9980_06220, M9980_09010.
Step 15: (3R)-3-Hydroxydecanoyl-[acyl-carrier protein] => trans-Dec-2-enoyl-[acp]. (3R)-3-Hydroxydecanoyl-[acyl-carrier protein] <=> trans-Dec-2-enoyl-[acp] + H2O (R04535, EC 4.2.1.59). Catalysed by 3-hydroxyacyl-[acyl-carrier-protein] dehydratase: fabZ.
Step 16: trans-Dec-2-enoyl-[acp] => Decanoyl-[acp]. Decanoyl-[acp] + NAD+ <=> trans-Dec-2-enoyl-[acp] + NADH + H+ (R04961, EC 1.3.1.9). Catalysed by enoyl-[acyl-carrier protein] reductase I: fabI; enoyl-[acyl-carrier protein] reductase II: M9980_12930. Alternatively: Decanoyl-[acp] + NADP+ <=> trans-Dec-2-enoyl-[acp] + NADPH + H+ (R04962, EC 1.3.1.10). Catalysed by enoyl-[acyl-carrier protein] reductase I: fabI.
Step 17: Decanoyl-[acp] + Malonyl-[acyl-carrier protein] => 3-Oxododecanoyl-[acp]. Decanoyl-[acp] + Malonyl-[acyl-carrier protein] <=> 3-Oxododecanoyl-[acp] + CO2 + Acyl-carrier protein (R04963, EC 2.3.1.179). Catalysed by 3-oxoacyl-[acyl-carrier-protein] synthase II: fabF.
Step 18: 3-Oxododecanoyl-[acp] => (3R)-3-Hydroxydodecanoyl-[acyl-carrier protein]. (3R)-3-Hydroxydodecanoyl-[acyl-carrier protein] + NADP+ <=> 3-Oxododecanoyl-[acp] + NADPH + H+ (R04964, EC 1.1.1.100). Catalysed by 3-oxoacyl-[acyl-carrier protein] reductase: M9980_00140, fabG, M9980_06220, M9980_09010.
Step 19: (3R)-3-Hydroxydodecanoyl-[acyl-carrier protein] => trans-Dodec-2-enoyl-[acp]. (3R)-3-Hydroxydodecanoyl-[acyl-carrier protein] <=> trans-Dodec-2-enoyl-[acp] + H2O (R04965, EC 4.2.1.59). Catalysed by 3-hydroxyacyl-[acyl-carrier-protein] dehydratase: fabZ.
Step 20: trans-Dodec-2-enoyl-[acp] => Dodecanoyl-[acyl-carrier protein]. Dodecanoyl-[acyl-carrier protein] + NAD+ <=> trans-Dodec-2-enoyl-[acp] + NADH + H+ (R04724, EC 1.3.1.9). Catalysed by enoyl-[acyl-carrier protein] reductase I: fabI; enoyl-[acyl-carrier protein] reductase II: M9980_12930. Alternatively: Dodecanoyl-[acyl-carrier protein] + NADP+ <=> trans-Dodec-2-enoyl-[acp] + NADPH + H+ (R04725, EC 1.3.1.10). Catalysed by enoyl-[acyl-carrier protein] reductase I: fabI.
Step 21: Dodecanoyl-[acyl-carrier protein] + Malonyl-[acyl-carrier protein] => 3-Oxotetradecanoyl-[acp]. Dodecanoyl-[acyl-carrier protein] + Malonyl-[acyl-carrier protein] <=> 3-Oxotetradecanoyl-[acp] + CO2 + Acyl-carrier protein (R04726, EC 2.3.1.179). Catalysed by 3-oxoacyl-[acyl-carrier-protein] synthase II: fabF.
Step 22: 3-Oxotetradecanoyl-[acp] => (3R)-3-Hydroxytetradecanoyl-[acyl-carrier protein]. (3R)-3-Hydroxytetradecanoyl-[acyl-carrier protein] + NADP+ <=> 3-Oxotetradecanoyl-[acp] + NADPH + H+ (R04566, EC 1.1.1.100). Catalysed by 3-oxoacyl-[acyl-carrier protein] reductase: M9980_00140, fabG, M9980_06220, M9980_09010.
Step 23: (3R)-3-Hydroxytetradecanoyl-[acyl-carrier protein] => trans-Tetradec-2-enoyl-[acp]. (3R)-3-Hydroxytetradecanoyl-[acyl-carrier protein] <=> trans-Tetradec-2-enoyl-[acp] + H2O (R04568, EC 4.2.1.59). Catalysed by 3-hydroxyacyl-[acyl-carrier-protein] dehydratase: fabZ.
Step 24: trans-Tetradec-2-enoyl-[acp] => Tetradecanoyl-[acp]. Tetradecanoyl-[acp] + NAD+ <=> trans-Tetradec-2-enoyl-[acp] + NADH + H+ (R04966, EC 1.3.1.9). Catalysed by enoyl-[acyl-carrier protein] reductase I: fabI; enoyl-[acyl-carrier protein] reductase II: M9980_12930. Alternatively: Tetradecanoyl-[acp] + NADP+ <=> trans-Tetradec-2-enoyl-[acp] + NADPH + H+ (R04967, EC 1.3.1.10). Catalysed by enoyl-[acyl-carrier protein] reductase I: fabI.
Step 25: Tetradecanoyl-[acp] + Malonyl-[acyl-carrier protein] => 3-Oxohexadecanoyl-[acp]. Tetradecanoyl-[acp] + Malonyl-[acyl-carrier protein] <=> 3-Oxohexadecanoyl-[acp] + CO2 + Acyl-carrier protein (R04968, EC 2.3.1.179). Catalysed by 3-oxoacyl-[acyl-carrier-protein] synthase II: fabF.
Step 26: 3-Oxohexadecanoyl-[acp] => (3R)-3-Hydroxypalmitoyl-[acyl-carrier protein]. (3R)-3-Hydroxypalmitoyl-[acyl-carrier protein] + NADP+ <=> 3-Oxohexadecanoyl-[acp] + NADPH + H+ (R04543, EC 1.1.1.100). Catalysed by 3-oxoacyl-[acyl-carrier protein] reductase: M9980_00140, fabG, M9980_06220, M9980_09010.
Step 27: (3R)-3-Hydroxypalmitoyl-[acyl-carrier protein] => trans-Hexadec-2-enoyl-[acp]. (3R)-3-Hydroxypalmitoyl-[acyl-carrier protein] <=> trans-Hexadec-2-enoyl-[acp] + H2O (R04544, EC 4.2.1.59). Catalysed by 3-hydroxyacyl-[acyl-carrier-protein] dehydratase: fabZ.
Step 28: trans-Hexadec-2-enoyl-[acp] => Hexadecanoyl-[acp]. Hexadecanoyl-[acp] + NAD+ <=> trans-Hexadec-2-enoyl-[acp] + NADH + H+ (R04969, EC 1.3.1.9). Catalysed by enoyl-[acyl-carrier protein] reductase I: fabI; enoyl-[acyl-carrier protein] reductase II: M9980_12930. Alternatively: Hexadecanoyl-[acp] + NADP+ <=> trans-Hexadec-2-enoyl-[acp] + NADPH + H+ (R04970, EC 1.3.1.10). Catalysed by enoyl-[acyl-carrier protein] reductase I: fabI.

beta-Oxidation (module M00087, complete in this genome)
Step 1: Palmitoyl-CoA => trans-Hexadec-2-enoyl-CoA. Palmitoyl-CoA + FAD <=> trans-Hexadec-2-enoyl-CoA + FADH2 (R01279, EC 1.3.8.7, 1.3.8.8). Catalysed by acyl-CoA dehydrogenase: M9980_04770; long-chain-acyl-CoA dehydrogenase: M9980_07890.
Step 2: trans-Hexadec-2-enoyl-CoA <=> (S)-3-Hydroxyhexadecanoyl-CoA. (S)-3-Hydroxyhexadecanoyl-CoA <=> trans-Hexadec-2-enoyl-CoA + H2O (R04738, EC 4.2.1.17). Catalysed by enoyl-CoA hydratase: M9980_02360.
Step 3: (S)-3-Hydroxyhexadecanoyl-CoA <=> 3-Oxopalmitoyl-CoA. (S)-3-Hydroxyhexadecanoyl-CoA + NAD+ <=> 3-Oxopalmitoyl-CoA + NADH + H+ (R04737, EC 1.1.1.35). Catalysed by 3-hydroxyacyl-CoA dehydrogenase: M9980_04810.
Step 4: 3-Oxopalmitoyl-CoA <=> Tetradecanoyl-CoA + Acetyl-CoA. Tetradecanoyl-CoA + Acetyl-CoA <=> CoA + 3-Oxopalmitoyl-CoA (R03991, EC 2.3.1.16). Catalysed by acetyl-CoA acyltransferase: M9980_09570, M9980_13350, M9980_14180.
Step 5: Tetradecanoyl-CoA => trans-Tetradec-2-enoyl-CoA. Tetradecanoyl-CoA + FAD <=> trans-Tetradec-2-enoyl-CoA + FADH2 (R03990, EC 1.3.8.7, 1.3.8.8). Catalysed by acyl-CoA dehydrogenase: M9980_04770; long-chain-acyl-CoA dehydrogenase: M9980_07890.
Step 6: trans-Tetradec-2-enoyl-CoA <=> (S)-3-Hydroxytetradecanoyl-CoA. (S)-3-Hydroxytetradecanoyl-CoA <=> trans-Tetradec-2-enoyl-CoA + H2O (R04740, EC 4.2.1.17). Catalysed by enoyl-CoA hydratase: M9980_02360.
Step 7: (S)-3-Hydroxytetradecanoyl-CoA <=> 3-Oxotetradecanoyl-CoA. (S)-3-Hydroxytetradecanoyl-CoA + NAD+ <=> 3-Oxotetradecanoyl-CoA + NADH (R04739, EC 1.1.1.35). Catalysed by 3-hydroxyacyl-CoA dehydrogenase: M9980_04810.
Step 8: 3-Oxotetradecanoyl-CoA <=> Lauroyl-CoA + Acetyl-CoA. Lauroyl-CoA + Acetyl-CoA <=> CoA + 3-Oxotetradecanoyl-CoA (R03858, EC 2.3.1.16). Catalysed by acetyl-CoA acyltransferase: M9980_09570, M9980_13350, M9980_14180.
Step 9: Lauroyl-CoA => 2-trans-Dodecenoyl-CoA. Lauroyl-CoA + FAD <=> 2-trans-Dodecenoyl-CoA + FADH2 (R03857, EC 1.3.8.7, 1.3.8.8). Catalysed by acyl-CoA dehydrogenase: M9980_04770; long-chain-acyl-CoA dehydrogenase: M9980_07890.
Step 10: 2-trans-Dodecenoyl-CoA <=> (S)-3-Hydroxydodecanoyl-CoA. (S)-3-Hydroxydodecanoyl-CoA <=> 2-trans-Dodecenoyl-CoA + H2O (R04170, EC 4.2.1.17). Catalysed by enoyl-CoA hydratase: M9980_02360.
Step 11: (S)-3-Hydroxydodecanoyl-CoA <=> 3-Oxododecanoyl-CoA. (S)-3-Hydroxydodecanoyl-CoA + NAD+ <=> 3-Oxododecanoyl-CoA + NADH + H+ (R04741, EC 1.1.1.35). Catalysed by 3-hydroxyacyl-CoA dehydrogenase: M9980_04810.
Step 12: 3-Oxododecanoyl-CoA <=> Decanoyl-CoA + Acetyl-CoA. Decanoyl-CoA + Acetyl-CoA <=> CoA + 3-Oxododecanoyl-CoA (R04742, EC 2.3.1.16). Catalysed by acetyl-CoA acyltransferase: M9980_09570, M9980_13350, M9980_14180.
Step 13: Decanoyl-CoA => trans-Dec-2-enoyl-CoA. Decanoyl-CoA + FAD <=> trans-Dec-2-enoyl-CoA + FADH2 (R04754, EC 1.3.8.7, 1.3.8.8). Catalysed by acyl-CoA dehydrogenase: M9980_04770; long-chain-acyl-CoA dehydrogenase: M9980_07890.
Step 14: trans-Dec-2-enoyl-CoA <=> (S)-Hydroxydecanoyl-CoA. (S)-Hydroxydecanoyl-CoA <=> trans-Dec-2-enoyl-CoA + H2O (R04744, EC 4.2.1.17). Catalysed by enoyl-CoA hydratase: M9980_02360.
Step 15: (S)-Hydroxydecanoyl-CoA <=> 3-Oxodecanoyl-CoA. (S)-Hydroxydecanoyl-CoA + NAD+ <=> 3-Oxodecanoyl-CoA + NADH + H+ (R04743, EC 1.1.1.35). Catalysed by 3-hydroxyacyl-CoA dehydrogenase: M9980_04810.
Step 16: 3-Oxodecanoyl-CoA <=> Octanoyl-CoA + Acetyl-CoA. Octanoyl-CoA + Acetyl-CoA <=> CoA + 3-Oxodecanoyl-CoA (R03778, EC 2.3.1.16). Catalysed by acetyl-CoA acyltransferase: M9980_09570, M9980_13350, M9980_14180.
Step 17: Octanoyl-CoA => trans-Oct-2-enoyl-CoA. Octanoyl-CoA + FAD <=> trans-Oct-2-enoyl-CoA + FADH2 (R03777, EC 1.3.8.7, 1.3.8.8). Catalysed by acyl-CoA dehydrogenase: M9980_04770; long-chain-acyl-CoA dehydrogenase: M9980_07890.
Step 18: trans-Oct-2-enoyl-CoA <=> (S)-3-Hydroxyoctanoyl-CoA. (S)-3-Hydroxyoctanoyl-CoA <=> trans-Oct-2-enoyl-CoA + H2O (R04746, EC 4.2.1.17). Catalysed by enoyl-CoA hydratase: M9980_02360.
Step 19: (S)-3-Hydroxyoctanoyl-CoA <=> 3-Oxooctanoyl-CoA. (S)-3-Hydroxyoctanoyl-CoA + NAD+ <=> 3-Oxooctanoyl-CoA + NADH + H+ (R04745, EC 1.1.1.35). Catalysed by 3-hydroxyacyl-CoA dehydrogenase: M9980_04810.
Step 20: 3-Oxooctanoyl-CoA <=> Hexanoyl-CoA + Acetyl-CoA. Hexanoyl-CoA + Acetyl-CoA <=> CoA + 3-Oxooctanoyl-CoA (R04747, EC 2.3.1.16). Catalysed by acetyl-CoA acyltransferase: M9980_09570, M9980_13350, M9980_14180.
Step 21: Hexanoyl-CoA => trans-Hex-2-enoyl-CoA. Hexanoyl-CoA + FAD <=> trans-Hex-2-enoyl-CoA + FADH2 (R04751, EC 1.3.8.7, 1.3.8.8). Catalysed by acyl-CoA dehydrogenase: M9980_04770; long-chain-acyl-CoA dehydrogenase: M9980_07890.
Step 22: trans-Hex-2-enoyl-CoA <=> (S)-Hydroxyhexanoyl-CoA. (S)-Hydroxyhexanoyl-CoA <=> trans-Hex-2-enoyl-CoA + H2O (R04749, EC 4.2.1.17). Catalysed by enoyl-CoA hydratase: M9980_02360.
Step 23: (S)-Hydroxyhexanoyl-CoA <=> 3-Oxohexanoyl-CoA. (S)-Hydroxyhexanoyl-CoA + NAD+ <=> 3-Oxohexanoyl-CoA + NADH + H+ (R04748, EC 1.1.1.35). Catalysed by 3-hydroxyacyl-CoA dehydrogenase: M9980_04810.
Step 24: 3-Oxohexanoyl-CoA <=> Butanoyl-CoA + Acetyl-CoA. Acetyl-CoA + Butanoyl-CoA <=> CoA + 3-Oxohexanoyl-CoA (R01177, EC 2.3.1.16, 2.3.1.9). Catalysed by acetyl-CoA C-acetyltransferase: M9980_01500, M9980_03445, M9980_09570, M9980_13350, M9980_14180.
Step 25: Butanoyl-CoA <=> Crotonoyl-CoA. Butanoyl-CoA + FAD <=> FADH2 + Crotonoyl-CoA (R01175, EC 1.3.8.7). Catalysed by acyl-CoA dehydrogenase: M9980_04770.
Step 26: Crotonoyl-CoA <=> (S)-3-Hydroxybutanoyl-CoA. (S)-3-Hydroxybutanoyl-CoA <=> Crotonoyl-CoA + H2O (R03026, EC 4.2.1.17). Catalysed by enoyl-CoA hydratase: M9980_02360.
Step 27: (S)-3-Hydroxybutanoyl-CoA <=> Acetoacetyl-CoA. (S)-3-Hydroxybutanoyl-CoA + NAD+ <=> Acetoacetyl-CoA + NADH + H+ (R01975, EC 1.1.1.35). Catalysed by 3-hydroxyacyl-CoA dehydrogenase: M9980_04810.
Step 28: Acetoacetyl-CoA <=> Acetyl-CoA. 2 Acetyl-CoA <=> CoA + Acetoacetyl-CoA (R00238, EC 2.3.1.16, 2.3.1.9). Catalysed by acetyl-CoA C-acetyltransferase: M9980_01500, M9980_03445, M9980_09570, M9980_13350, M9980_14180.

Fatty acid biosynthesis, initiation (module M00082, complete in this genome)
Step 1: Acetyl-CoA => Malonyl-CoA. ATP + Acetyl-CoA + HCO3- <=> ADP + Orthophosphate + Malonyl-CoA (R00742, EC 6.4.1.2). Catalysed by acetyl-CoA carboxylase, biotin carboxylase subunit: accC (M9980_07390); acetyl-CoA carboxylase carboxyl transferase subunit alpha: M9980_03045; acetyl-CoA carboxylase carboxyl transferase subunit beta: accD (M9980_04650); acetyl-CoA carboxylase biotin carboxyl carrier protein: accB (M9980_07385).
Step 2: Malonyl-CoA => Malonyl-[acyl-carrier protein]. Malonyl-CoA + Acyl-carrier protein <=> CoA + Malonyl-[acyl-carrier protein] (R01626, EC 2.3.1.39). Catalysed by [acyl-carrier-protein] S-malonyltransferase: fabD (M9980_04220).
Step 3: From the substrate of step 1: Acetyl-CoA => Acetyl-[acyl-carrier protein]. Reaction R01624. No gene is listed for this step.
Step 4: Acetyl-[acyl-carrier protein] + Malonyl-[acyl-carrier protein] => Acetoacetyl-[acp]. Reaction R04355 (fabF), as in step 1 of module M00083.
Alternative to steps 3-4: Acetyl-CoA + Malonyl-[acyl-carrier protein] => Acetoacetyl-[acp]. Acetyl-CoA + Malonyl-[acyl-carrier protein] <=> Acetoacetyl-[acp] + CoA + CO2 (R10707, EC 2.3.1.180). Catalysed by 3-oxoacyl-[acyl-carrier-protein] synthase III: M9980_11915.

Further reactions
Hexadecanoic acid => Palmitoyl-CoA. ATP + Hexadecanoic acid + CoA <=> AMP + Palmitoyl-CoA + Diphosphate (R01280, EC 6.2.1.3). Catalysed by long-chain-fatty-acid---CoA ligase: M9980_02170, M9980_07950.
Hexadecanoyl-[acp] => 3-Oxostearoyl-[acp]. Hexadecanoyl-[acp] + Malonyl-[acyl-carrier protein] <=> 3-Oxostearoyl-[acp] + Acyl-carrier protein + CO2 (R07762, EC 2.3.1.179). Catalysed by 3-oxoacyl-[acyl-carrier-protein] synthase II: fabF.
3-Oxostearoyl-[acp] => (3R)-3-Hydroxyoctadecanoyl-[acyl-carrier protein]. 3-Oxostearoyl-[acp] + NADPH + H+ <=> (3R)-3-Hydroxyoctadecanoyl-[acyl-carrier protein] + NADP+ (R07763, EC 1.1.1.100). Catalysed by 3-oxoacyl-[acyl-carrier protein] reductase: M9980_00140, fabG, M9980_06220, M9980_09010.
(3R)-3-Hydroxyoctadecanoyl-[acyl-carrier protein] => (2E)-Octadecenoyl-[acp]. (3R)-3-Hydroxyoctadecanoyl-[acyl-carrier protein] <=> (2E)-Octadecenoyl-[acp] + H2O (R07764, EC 2.3.1.-, 4.2.1.-). Catalysed by 3-hydroxyacyl-[acyl-carrier-protein] dehydratase: fabZ.
(2E)-Octadecenoyl-[acp] => Octadecanoyl-[acyl-carrier protein]. (2E)-Octadecenoyl-[acp] + NADH + H+ <=> Octadecanoyl-[acyl-carrier protein] + NAD+ (R07765, EC 1.3.1.9). Catalysed by enoyl-[acyl-carrier protein] reductase I: fabI; enoyl-[acyl-carrier protein] reductase II: M9980_12930.

Modules complete in this genome
beta-Oxidation, acyl-CoA synthesis (M00086)
Fatty acid biosynthesis, initiation (M00082)
Fatty acid biosynthesis, elongation (M00083)
beta-Oxidation (M00087)
